Nucleotides in Methylococcus capsulatus str. Bath
Subsystem of Methylococcus_capsulatus_Bath-GEM_v1.0 (mishakula-group/Dechloromonas_agitata_GSM), a genome-scale metabolic model of Methylococcus capsulatus str. Bath. It holds 6 reactions and 11 genes.
The model file names no subsystems; reactions are grouped by the subsystem or pathway that their identifiers have in BiGG, VMH, KEGG or MetaCyc, so a group may be only a fragment of its pathway.

reaction | equation | compartment | EC | gene rule | PMID
3'-Phospho-5'-adenylyl sulfate 3'-phosphohydrolase | H2O + 3'-phosphoadenosine-5'-phosphosulfate => adenosine 5'-phosphosulfate + phosphate | cytosol | 3.1.3.7 | cysQ [MCA2983] or cysC [MCA2204] or cysN [MCA2628] | -
Deoxyguanosine kinase | ATP + 2'-deoxyguanosine => ADP + dGMP(2-) + H(+) | cytosol | 2.7.1.113, 2.7.1.145, 2.7.1.74 | MCA_RS02225 [MCA0448] or yfbR [MCA0827] or MCA_RS06525 [MCA1322] or surE [MCA2418] | -
Nucleoside-diphosphatase (dCDP) | dCDP + H2O <=> dCMP(2-) + H(+) + phosphate | cytosol | 3.6.1.12, 3.6.1.6 | cmk [MCA1414] | -
Nucleoside-diphosphate kinase (ATP dIDP) | ATP + dIDP <=> ADP + dITP | cytosol | 2.7.4.6 | ndk [MCA2886] | -
Sulfate adenylyltransferase | ATP + H(+) + sulfate => adenosine 5'-phosphosulfate + diphosphate(3-) | cytosol | 2.7.7.4 | cysN [MCA2628] or cysD [MCA2629] | -
Uridylate kinase (dUMP), mitochondrial | ATP + dUMP <=> ADP + dUDP | cytosol | 2.7.4.13, 2.7.4.4, 2.7.4.9 | tmk [MCA1996] | -